A KEGG organism pathway
Organism: Berryella intestinalis (Prokaryotes > Bacteria > Actinomycetota > Berryella)
The steps and any description are KEGG's general ones. This genome's genes are matched to them by orthology.
Only part of this genome's gene assignments is listed here.

[Reaction sequence 1]
Step 1: UMP <=> UDP. ATP + UMP <=> ADP + UDP (R00158, EC 2.7.4.22). Catalysed by uridylate kinase: pyrH (JI75_02710).
Step 2: UDP <=> UTP. ATP + UDP <=> ADP + UTP (R00156, EC 2.7.4.6). Catalysed by nucleoside-diphosphate kinase: JI75_01925.
Step 3: UTP => CTP. ATP + UTP + Ammonia <=> ADP + Orthophosphate + CTP (R00571, EC 6.3.4.2). Catalysed by CTP synthase: JI75_06350. Alternatively: ATP + UTP + L-Glutamine + H2O <=> ADP + Orthophosphate + CTP + L-Glutamate (R00573, EC 6.3.4.2). Catalysed by CTP synthase: JI75_06350.
Step 4: CTP <=> CDP. ATP + CDP <=> ADP + CTP (R00570, EC 2.7.4.6). Catalysed by nucleoside-diphosphate kinase: JI75_01925.

[Reaction sequence 2]
Step 1: Pantothenate => D-4'-Phosphopantothenate. ATP + Pantothenate <=> ADP + D-4'-Phosphopantothenate (R03018, EC 2.7.1.33). Catalysed by type III pantothenate kinase: JI75_02140.
Step 2: D-4'-Phosphopantothenate => (R)-4'-Phosphopantothenoyl-L-cysteine. CTP + D-4'-Phosphopantothenate + L-Cysteine <=> CMP + Diphosphate + (R)-4'-Phosphopantothenoyl-L-cysteine (R04231, EC 6.3.2.5). Catalysed by phosphopantothenoylcysteine decarboxylase / phosphopantothenate---cysteine ligase: JI75_03715.
Step 3: (R)-4'-Phosphopantothenoyl-L-cysteine => Pantetheine 4'-phosphate. (R)-4'-Phosphopantothenoyl-L-cysteine <=> Pantetheine 4'-phosphate + CO2 (R03269, EC 4.1.1.36). Catalysed by phosphopantothenoylcysteine decarboxylase / phosphopantothenate---cysteine ligase: JI75_03715.
Step 4: Pantetheine 4'-phosphate => Dephospho-CoA. ATP + Pantetheine 4'-phosphate <=> Diphosphate + Dephospho-CoA (R03035, EC 2.7.7.3). Catalysed by pantetheine-phosphate adenylyltransferase: coaD (JI75_03280).
Step 5: Dephospho-CoA => CoA. ATP + Dephospho-CoA <=> ADP + CoA (R00130, EC 2.7.1.24). Catalysed by dephospho-CoA kinase: JI75_08350.

[Reaction sequence 3]
Step 1: IMP => N6-(1,2-Dicarboxyethyl)-AMP. GTP + IMP + L-Aspartate <=> GDP + Orthophosphate + N6-(1,2-Dicarboxyethyl)-AMP (R01135, EC 6.3.4.4). Catalysed by adenylosuccinate synthase: JI75_00150.
Step 2: N6-(1,2-Dicarboxyethyl)-AMP => AMP. N6-(1,2-Dicarboxyethyl)-AMP <=> Fumarate + AMP (R01083, EC 4.3.2.2). Catalysed by adenylosuccinate lyase: JI75_07840.
Step 3: AMP => ADP. ATP + AMP <=> 2 ADP (R00127, EC 2.7.4.3). Catalysed by adenylate kinase: JI75_06580.
Step 4: ADP => ATP. ATP + NDP <=> ADP + Nucleoside triphosphate (R00331, EC 2.7.4.6). Catalysed by nucleoside-diphosphate kinase: JI75_01925.

[Reaction sequence 4]
Step 1: Tetrahydrofolate => 5,10-Methylenetetrahydrofolate. 5,10-Methylenetetrahydrofolate + Glycine + H2O <=> Tetrahydrofolate + L-Serine (R00945, EC 2.1.2.1). Catalysed by glycine hydroxymethyltransferase: glyA (JI75_01245).
Step 2: 5,10-Methylenetetrahydrofolate <=> 5,10-Methenyltetrahydrofolate. 5,10-Methylenetetrahydrofolate + NADP+ <=> 5,10-Methenyltetrahydrofolate + NADPH (R01220, EC 1.5.1.5). Catalysed by methylenetetrahydrofolate dehydrogenase (NADP+) / methenyltetrahydrofolate cyclohydrolase: JI75_02765.
Step 3: 5,10-Methenyltetrahydrofolate <=> 10-Formyltetrahydrofolate. 5,10-Methenyltetrahydrofolate + H2O <=> 10-Formyltetrahydrofolate + H+ (R01655, EC 3.5.4.9). Catalysed by methylenetetrahydrofolate dehydrogenase (NADP+) / methenyltetrahydrofolate cyclohydrolase: JI75_02765; methenyltetrahydrofolate cyclohydrolase: JI75_02770.
Step 4: 10-Formyltetrahydrofolate => Tetrahydrofolate. Tetrahydrofolate + Formate + ATP <=> ADP + Orthophosphate + 10-Formyltetrahydrofolate (R00943, EC 6.3.4.3). Catalysed by formate--tetrahydrofolate ligase: JI75_02775.

[Reaction sequence 5 (genes listed for only part of it)]
Step 1: Uroporphyrinogen III => Precorrin 2. Reaction R03194.
Step 2: Precorrin 2 => Sirohydrochlorin. Reaction R03947.
Step 3: Sirohydrochlorin => Cobalt-sirohydrochlorin. Sirohydrochlorin + Cobalt ion <=> Cobalt-sirohydrochlorin + 2 H+ (R05807, EC 4.99.1.3). Catalysed by sirohydrochlorin cobaltochelatase: JI75_02755.
Step 4: Cobalt-sirohydrochlorin => Cobalt-factor III. Cobalt-sirohydrochlorin + S-Adenosyl-L-methionine <=> Cobalt-factor III + S-Adenosyl-L-homocysteine (R05808, EC 2.1.1.151). Catalysed by precorrin-2/cobalt-factor-2 C20-methyltransferase: JI75_05360.
Step 5: Cobalt-factor III => Cobalt-precorrin 4. S-Adenosyl-L-methionine + Cobalt-factor III + Reduced acceptor <=> S-Adenosyl-L-homocysteine + Cobalt-precorrin 4 + Acceptor (R11580, EC 2.1.1.272). Catalysed by precorrin-3B C17-methyltransferase / cobalt-factor III methyltransferase: JI75_05395.
Step 6: Cobalt-precorrin 4 => Cobalt-precorrin 5A. Reaction R05810.
Step 7: Cobalt-precorrin 5A => Cobalt-precorrin 5B. Cobalt-precorrin 5A + H2O <=> Cobalt-precorrin 5B + Acetaldehyde (R07772, EC 3.7.1.12). Catalysed by cobalt-precorrin 5A hydrolase: JI75_05400.
Step 8: Cobalt-precorrin 5B => Cobalt-precorrin 6. Reaction R07773.
Step 9: Cobalt-precorrin 6 => Cobalt-dihydro-precorrin 6. Cobalt-precorrin 6 + NADH + H+ <=> Cobalt-dihydro-precorrin 6 + NAD+ (R05812, EC 1.3.1.106). Catalysed by precorrin-6A/cobalt-precorrin-6A reductase: JI75_05390.
Step 10: Cobalt-dihydro-precorrin 6 => Cobalt-precorrin 7. Cobalt-dihydro-precorrin 6 + S-Adenosyl-L-methionine <=> Cobalt-precorrin 7 + S-Adenosyl-L-homocysteine + CO2 (R07774, EC 2.1.1.196). Catalysed by precorrin-6B C5,15-methyltransferase / cobalt-precorrin-6B C5,C15-methyltransferase: JI75_05385.
Step 11: Cobalt-precorrin 7 => Cobalt-precorrin 8. Cobalt-precorrin 7 + S-Adenosyl-L-methionine <=> Cobalt-precorrin 8 + S-Adenosyl-L-homocysteine (R07775, EC 2.1.1.289). Catalysed by precorrin-6B C5,15-methyltransferase / cobalt-precorrin-6B C5,C15-methyltransferase: JI75_05385.
Step 12: Cobalt-precorrin 8 <=> Cobyrinate (R05814, EC 5.4.99.60). Catalysed by precorrin-8X/cobalt-precorrin-8 methylmutase: cbiC (JI75_05365).
Step 13: Cobyrinate => Cob(II)yrinate a,c diamide. Cobyrinate + 2 L-Glutamine + 2 ATP + 2 H2O <=> Cob(II)yrinate a,c diamide + 2 L-Glutamate + 2 ADP + 2 Orthophosphate (R05815, EC 6.3.5.11). Catalysed by cobyrinic acid a,c-diamide synthase: JI75_05380.

[Reaction sequence 6 (genes listed for only part of it)]
Step 1: Cob(II)yrinate a,c diamide => Adenosyl cobyrinate a,c diamide. Reaction R12184.
Step 2: Adenosyl cobyrinate a,c diamide => Adenosyl cobyrinate hexaamide. Adenosyl cobyrinate a,c diamide + 4 L-Glutamine + 4 ATP + 4 H2O <=> Adenosyl cobyrinate hexaamide + 4 L-Glutamate + 4 Orthophosphate + 4 ADP (R05225, EC 6.3.5.10). Catalysed by adenosylcobyric acid synthase: JI75_05370.
Step 3: Adenosyl cobyrinate hexaamide => Adenosyl cobinamide. ATP + Adenosyl cobyrinate hexaamide + (R)-1-Aminopropan-2-ol <=> ADP + Orthophosphate + Adenosyl cobinamide (R07302, EC 6.3.1.10). Catalysed by adenosylcobinamide-phosphate synthase: JI75_05375.
Step 4: Adenosyl cobinamide => Adenosyl cobinamide phosphate. Adenosyl cobinamide + ATP <=> Adenosyl cobinamide phosphate + ADP (R05221, EC 2.7.1.156). Catalysed by adenosylcobinamide kinase / adenosylcobinamide-phosphate guanylyltransferase: JI75_05430. Alternatively: Adenosyl cobinamide + GTP <=> Adenosyl cobinamide phosphate + GDP (R06558, EC 2.7.1.156). Catalysed by adenosylcobinamide kinase / adenosylcobinamide-phosphate guanylyltransferase: JI75_05430.
* Alternative to steps 3-4: Adenosyl cobyrinate hexaamide => Adenosyl cobinamide phosphate. Adenosyl cobyrinate hexaamide + D-1-Aminopropan-2-ol O-phosphate + ATP <=> Adenosyl cobinamide phosphate + ADP + Orthophosphate (R06529, EC 6.3.1.10). Catalysed by adenosylcobinamide-phosphate synthase: JI75_05375.
Step 5: Adenosyl cobinamide phosphate => Adenosine-GDP-cobinamide. Adenosyl cobinamide phosphate + GTP <=> Adenosine-GDP-cobinamide + Diphosphate (R05222, EC 2.7.7.62). Catalysed by adenosylcobinamide kinase / adenosylcobinamide-phosphate guanylyltransferase: JI75_05430.
Step 6: New starting compound: Dimethylbenzimidazole => N1-(5-Phospho-alpha-D-ribosyl)-5,6-dimethylbenzimidazole. Nicotinate D-ribonucleotide + Dimethylbenzimidazole <=> Nicotinate + N1-(5-Phospho-alpha-D-ribosyl)-5,6-dimethylbenzimidazole + H+ (R04148, EC 2.4.2.21). Catalysed by nicotinate-nucleotide--dimethylbenzimidazole phosphoribosyltransferase: JI75_05415.
Step 7: N1-(5-Phospho-alpha-D-ribosyl)-5,6-dimethylbenzimidazole => alpha-Ribazole. Reaction R04594.
Step 8: Adenosine-GDP-cobinamide + alpha-Ribazole => Cobamide coenzyme. Cobamide coenzyme + GMP <=> Adenosine-GDP-cobinamide + alpha-Ribazole (R05223, EC 2.7.8.26). Catalysed by adenosylcobinamide-GDP ribazoletransferase: JI75_05425.

[Reaction sequence 7 (genes listed for only part of it)]
Step 1: L-Glutamate => L-Glutamyl-tRNA(Glu). tRNA(Glu) + L-Glutamate + ATP <=> L-Glutamyl-tRNA(Glu) + Diphosphate + AMP (R05578, EC 6.1.1.17). Catalysed by glutamyl-tRNA synthetase: JI75_06765.
Step 2: L-Glutamyl-tRNA(Glu) => (S)-4-Amino-5-oxopentanoate. L-Glutamyl-tRNA(Glu) + NADPH + H+ <=> (S)-4-Amino-5-oxopentanoate + tRNA(Glu) + NADP+ (R04109, EC 1.2.1.70). Catalysed by glutamyl-tRNA reductase: JI75_04670.
Step 3: (S)-4-Amino-5-oxopentanoate => 5-Aminolevulinate. 5-Aminolevulinate <=> (S)-4-Amino-5-oxopentanoate (R02272, EC 5.4.3.8). Catalysed by glutamate-1-semialdehyde 2,1-aminomutase: JI75_00865.
Step 4: 5-Aminolevulinate => Porphobilinogen. 2 5-Aminolevulinate <=> Porphobilinogen + 2 H2O (R00036, EC 4.2.1.24). Catalysed by porphobilinogen synthase: JI75_00855.
Step 5: Porphobilinogen => Hydroxymethylbilane. 4 Porphobilinogen + H2O <=> Hydroxymethylbilane + 4 Ammonia (R00084, EC 2.5.1.61). Catalysed by hydroxymethylbilane synthase: JI75_00840.
Step 6: Hydroxymethylbilane => Uroporphyrinogen III. Reaction R03165.
Step 7: Uroporphyrinogen III => Coproporphyrinogen III. Reaction R03197.
Step 8: Coproporphyrinogen III => Protoporphyrinogen IX. Reaction R03220 or R06895.
Step 9: Protoporphyrinogen IX => Protoporphyrin. Reaction R03222 or R09489 or R12605.
Step 10: Protoporphyrin => Heme. Protoporphyrin + Fe2+ <=> Heme + 2 H+ (R00310, EC 4.98.1.1). Catalysed by protoporphyrin/coproporphyrin ferrochelatase: JI75_03710.

[Reaction sequence 8 (genes listed for only part of it)]
Step 1: Malonyl-[acyl-carrier protein] => Malonyl-[acp] methyl ester. Reaction R09543.
Step 2: Malonyl-[acp] methyl ester => 3-Ketoglutaryl-[acp] methyl ester. Malonyl-[acp] methyl ester + Malonyl-[acyl-carrier protein] <=> 3-Ketoglutaryl-[acp] methyl ester + CO2 + Acyl-carrier protein (R10115, EC 2.3.1.179). Catalysed by 3-oxoacyl-[acyl-carrier-protein] synthase II: JI75_05280.
Step 3: 3-Ketoglutaryl-[acp] methyl ester => 3-Hydroxyglutaryl-[acp] methyl ester. 3-Ketoglutaryl-[acp] methyl ester + NADPH + H+ <=> 3-Hydroxyglutaryl-[acp] methyl ester + NADP+ (R10116, EC 1.1.1.100). Catalysed by 3-oxoacyl-[acyl-carrier protein] reductase: JI75_05285.
Step 4: 3-Hydroxyglutaryl-[acp] methyl ester => Enoylglutaryl-[acp] methyl ester. 3-Hydroxyglutaryl-[acp] methyl ester <=> Enoylglutaryl-[acp] methyl ester + H2O (R10117, EC 4.2.1.59). Catalysed by 3-hydroxyacyl-[acyl-carrier-protein] dehydratase: JI75_05275.
Step 5: Enoylglutaryl-[acp] methyl ester => Glutaryl-[acp] methyl ester. Reaction R10118.
Step 6: Glutaryl-[acp] methyl ester => 3-Ketopimeloyl-[acp] methyl ester. Glutaryl-[acp] methyl ester + Malonyl-[acyl-carrier protein] <=> 3-Ketopimeloyl-[acp] methyl ester + CO2 + Acyl-carrier protein (R10119, EC 2.3.1.179). Catalysed by 3-oxoacyl-[acyl-carrier-protein] synthase II: JI75_05280.
Step 7: 3-Ketopimeloyl-[acp] methyl ester => 3-Hydroxypimeloyl-[acp] methyl ester. 3-Ketopimeloyl-[acp] methyl ester + NADPH + H+ <=> 3-Hydroxypimeloyl-[acp] methyl ester + NADP+ (R10120, EC 1.1.1.100). Catalysed by 3-oxoacyl-[acyl-carrier protein] reductase: JI75_05285.
Step 8: 3-Hydroxypimeloyl-[acp] methyl ester => Enoylpimeloyl-[acp] methyl ester. 3-Hydroxypimeloyl-[acp] methyl ester <=> Enoylpimeloyl-[acp] methyl ester + H2O (R10121, EC 4.2.1.59). Catalysed by 3-hydroxyacyl-[acyl-carrier-protein] dehydratase: JI75_05275.
Step 9: Enoylpimeloyl-[acp] methyl ester => Pimeloyl-[acyl-carrier protein] methyl ester. Reaction R10122.
Step 10: Pimeloyl-[acyl-carrier protein] methyl ester => Pimeloyl-[acyl-carrier protein]. Reaction R09725.

[Reaction sequence 9 (genes listed for only part of it)]
Step 1: Uroporphyrinogen III => Precorrin 2. Reaction R03194.
Step 2: Precorrin 2 => Precorrin 3A. S-Adenosyl-L-methionine + Precorrin 2 <=> S-Adenosyl-L-homocysteine + Precorrin 3A + H+ (R03948, EC 2.1.1.130). Catalysed by precorrin-2/cobalt-factor-2 C20-methyltransferase: JI75_05360.
Step 3: Precorrin 3A => Precorrin 3B. Reaction R05217.
Step 4: Precorrin 3B => Precorrin 4. S-Adenosyl-L-methionine + Precorrin 3B <=> S-Adenosyl-L-homocysteine + Precorrin 4 (R05180, EC 2.1.1.131). Catalysed by precorrin-3B C17-methyltransferase / cobalt-factor III methyltransferase: JI75_05395.
Step 5: Precorrin 4 => Precorrin 5. Reaction R05181.
Step 6: Precorrin 5 => Precorrin 6X. Reaction R05219.
Step 7: Precorrin 6X => Precorrin 6Y. Precorrin 6Y + NADP+ <=> Precorrin 6X + NADPH + H+ (R05150, EC 1.3.1.54). Catalysed by precorrin-6A/cobalt-precorrin-6A reductase: JI75_05390.
Step 8: Precorrin 6Y => Precorrin 8X. 2 S-Adenosyl-L-methionine + Precorrin 6Y <=> 2 S-Adenosyl-L-homocysteine + Precorrin 8X + CO2 (R05149, EC 2.1.1.132). Catalysed by precorrin-6B C5,15-methyltransferase / cobalt-precorrin-6B C5,C15-methyltransferase: JI75_05385.
Step 9: Precorrin 8X <=> Hydrogenobyrinate (R05177, EC 5.4.99.61). Catalysed by precorrin-8X/cobalt-precorrin-8 methylmutase: cbiC.
Step 10: Hydrogenobyrinate => Hydrogenobyrinate a,c diamide. Hydrogenobyrinate + 2 L-Glutamine + 2 ATP + 2 H2O <=> Hydrogenobyrinate a,c diamide + 2 Orthophosphate + 2 L-Glutamate + 2 ADP (R05224, EC 6.3.5.9). Catalysed by cobyrinic acid a,c-diamide synthase: JI75_05380.
Step 11: Hydrogenobyrinate a,c diamide => Cob(II)yrinate a,c diamide. Reaction R05227.

[Reaction sequence 10 (genes listed for only part of it)]
Step 1: L-Glutamine => Carbamoyl phosphate. Reaction R00575.
Step 2: Carbamoyl phosphate => N-Carbamoyl-L-aspartate. Carbamoyl phosphate + L-Aspartate <=> Orthophosphate + N-Carbamoyl-L-aspartate (R01397, EC 2.1.3.2). Catalysed by aspartate carbamoyltransferase catalytic subunit: JI75_03890.
Step 3: N-Carbamoyl-L-aspartate => (S)-Dihydroorotate. (S)-Dihydroorotate + H2O <=> N-Carbamoyl-L-aspartate (R01993, EC 3.5.2.3). Catalysed by dihydroorotase: JI75_03895.
Step 4: (S)-Dihydroorotate => Orotate. (S)-Dihydroorotate + NAD+ <=> Orotate + H+ + NADH (R01869, EC 1.3.1.14). Catalysed by dihydroorotate dehydrogenase electron transfer subunit: JI75_03900; dihydroorotate dehydrogenase (NAD+) catalytic subunit: JI75_03905.
Step 5: Orotate + 5-Phospho-alpha-D-ribose 1-diphosphate => Orotidine 5'-phosphate. Orotidine 5'-phosphate + Diphosphate <=> Orotate + 5-Phospho-alpha-D-ribose 1-diphosphate (R01870, EC 2.4.2.10). Catalysed by orotate phosphoribosyltransferase: JI75_02650.
Step 6: Orotidine 5'-phosphate => UMP. Orotidine 5'-phosphate <=> UMP + CO2 (R00965, EC 4.1.1.23). Catalysed by orotidine-5'-phosphate decarboxylase: JI75_03910.

[Reaction sequence 11 (genes listed for only part of it)]
Step 1: Glycine + NAD+ => ADP-5-ethyl-4-methylthiazole-2-carboxylate. Reaction R12026.
Step 2: ADP-5-ethyl-4-methylthiazole-2-carboxylate => 2-(2-Carboxy-4-methylthiazol-5-yl)ethyl phosphate. Reaction R10711.
Step 3: New starting compound: Aminoimidazole ribotide => 4-Amino-2-methyl-5-(phosphooxymethyl)pyrimidine. Aminoimidazole ribotide + S-Adenosyl-L-methionine <=> 4-Amino-2-methyl-5-(phosphooxymethyl)pyrimidine + 5'-Deoxyadenosine + L-Methionine + Formate + CO (R03472, EC 4.1.99.17). Catalysed by phosphomethylpyrimidine synthase: JI75_06230.
Step 4: 4-Amino-2-methyl-5-(phosphooxymethyl)pyrimidine => 4-Amino-5-hydroxymethyl-2-methylpyrimidine diphosphate. ATP + 4-Amino-2-methyl-5-(phosphooxymethyl)pyrimidine <=> ADP + 4-Amino-5-hydroxymethyl-2-methylpyrimidine diphosphate (R04509, EC 2.7.4.7). Catalysed by hydroxymethylpyrimidine/phosphomethylpyrimidine kinase: JI75_06225.
Step 5: 4-Amino-5-hydroxymethyl-2-methylpyrimidine diphosphate + 2-(2-Carboxy-4-methylthiazol-5-yl)ethyl phosphate => Thiamin monophosphate. 4-Amino-5-hydroxymethyl-2-methylpyrimidine diphosphate + 2-(2-Carboxy-4-methylthiazol-5-yl)ethyl phosphate <=> Thiamin monophosphate + Diphosphate + CO2 (R10712, EC 2.5.1.3). Catalysed by thiamine-phosphate pyrophosphorylase: JI75_04850.
Step 6: Thiamin monophosphate => Thiamin diphosphate. Reaction R00617.

[Further reactions]
* 1,4-Dihydroxy-2-naphthoyl-CoA => 1,4-Dihydroxy-2-naphthoate. 1,4-Dihydroxy-2-naphthoyl-CoA + H2O <=> 1,4-Dihydroxy-2-naphthoate + CoA (R07262, EC 3.1.2.28). Catalysed by 1,4-dihydroxy-2-naphthoyl-CoA hydrolase: JI75_06875.
* Riboflavin => FMN. ATP + Riboflavin <=> ADP + FMN (R00549, EC 2.7.1.26). Catalysed by riboflavin kinase / FMN adenylyltransferase: JI75_03820.
* FMN => FAD. ATP + FMN <=> Diphosphate + FAD (R00161, EC 2.7.7.2). Catalysed by riboflavin kinase / FMN adenylyltransferase: JI75_03820.
* Adenylyl-[sulfur-carrier protein] => Thiocarboxy-[sulfur-carrier protein]. [Enzyme]-S-sulfanylcysteine + Adenylyl-[sulfur-carrier protein] + Reduced acceptor <=> AMP + Thiocarboxy-[sulfur-carrier protein] + [Enzyme]-cysteine + Acceptor (R07461, EC 2.8.1.4). Catalysed by tRNA uracil 4-sulfurtransferase: JI75_03930.
* 1,4-Dihydroxy-2-naphthoate + all-trans-Polyprenyl diphosphate => Demethylmenaquinol. all-trans-Polyprenyl diphosphate + 1,4-Dihydroxy-2-naphthoate <=> Demethylmenaquinol + Diphosphate + CO2 (R10757, EC 2.5.1.74). Catalysed by 1,4-dihydroxy-2-naphthoate polyprenyltransferase: JI75_04165.
* Demethylmenaquinol => Menaquinol. Demethylmenaquinol + S-Adenosyl-L-methionine <=> Menaquinol + S-Adenosyl-L-homocysteine (R09736, EC 2.1.1.163). Catalysed by demethylmenaquinone methyltransferase / 2-methoxy-6-polyprenyl-1,4-benzoquinol methylase: JI75_02155.
* 2-Methoxy-6-all-trans-polyprenyl-1,4-benzoquinol => 5-Methoxy-2-methyl-3-(all-trans-polyprenyl)benzene-1,4-diol. S-Adenosyl-L-methionine + 2-Methoxy-6-all-trans-polyprenyl-1,4-benzoquinol <=> S-Adenosyl-L-homocysteine + 5-Methoxy-2-methyl-3-(all-trans-polyprenyl)benzene-1,4-diol (R09737, EC 2.1.1.201). Catalysed by demethylmenaquinone methyltransferase / 2-methoxy-6-polyprenyl-1,4-benzoquinol methylase: JI75_02155.
* Coproporphyrin III => Fe-coproporphyrin III. Fe-coproporphyrin III + 2 H+ <=> Coproporphyrin III + Fe2+ (R11329, EC 4.99.1.9). Catalysed by protoporphyrin/coproporphyrin ferrochelatase: JI75_03710.
* Deamino-NAD+ => NAD+. ATP + Deamino-NAD+ + L-Glutamine + H2O <=> AMP + Diphosphate + NAD+ + L-Glutamate (R00257, EC 6.3.5.1). Catalysed by NAD+ synthase (glutamine-hydrolysing): JI75_02190.
* Dihydropteroate => Dihydrofolate. ATP + Dihydropteroate + L-Glutamate <=> ADP + Orthophosphate + Dihydrofolate (R02237, EC 6.3.2.12, 6.3.2.17). Catalysed by dihydrofolate synthase / folylpolyglutamate synthase: JI75_07020.
* D-Glucose 1-phosphate => UDP-glucose. UTP + D-Glucose 1-phosphate <=> Diphosphate + UDP-glucose (R00289, EC 2.7.7.9). Catalysed by UTP--glucose-1-phosphate uridylyltransferase: JI75_07270.
* Thiamine => Thiamin diphosphate. ATP + Thiamine <=> AMP + Thiamin diphosphate (R00619, EC 2.7.6.2). Catalysed by thiamine pyrophosphokinase: JI75_06235.
* L-Valine <=> 3-Methyl-2-oxobutanoic acid. L-Valine + 2-Oxoglutarate <=> 3-Methyl-2-oxobutanoic acid + L-Glutamate (R01214, EC 2.6.1.42). Catalysed by branched-chain amino acid aminotransferase: JI75_08615.
* GTP => (8S)-3',8-Cyclo-7,8-dihydroguanosine 5'-triphosphate. GTP + S-Adenosyl-L-methionine + Reduced acceptor <=> (8S)-3',8-Cyclo-7,8-dihydroguanosine 5'-triphosphate + 5'-Deoxyadenosine + L-Methionine + Acceptor (R09394, EC 4.1.99.22). Catalysed by GTP 3',8-cyclase: JI75_07995.
* (8S)-3',8-Cyclo-7,8-dihydroguanosine 5'-triphosphate => Precursor Z. (8S)-3',8-Cyclo-7,8-dihydroguanosine 5'-triphosphate + H2O <=> Precursor Z + Diphosphate (R11372, EC 4.6.1.17). Catalysed by cyclic pyranopterin monophosphate synthase: moaC (JI75_07990).
* Molybdopterin => Adenylated molybdopterin. ATP + Molybdopterin <=> Diphosphate + Adenylated molybdopterin (R09726, EC 2.7.7.75). Catalysed by molybdopterin adenylyltransferase: JI75_07035.
* 3-Aminopropanal => beta-Alanine. 3-Aminopropanal + NAD+ + H2O <=> beta-Alanine + NADH + H+ (R00904, EC 1.2.1.3). Catalysed by aldehyde dehydrogenase (NAD+): JI75_06690.
* D-Ribose 5-phosphate + D-Glyceraldehyde 3-phosphate + L-Glutamine => Pyridoxal phosphate. D-Ribose 5-phosphate + D-Glyceraldehyde 3-phosphate + L-Glutamine <=> Pyridoxal phosphate + L-Glutamate + 3 H2O + Orthophosphate (R10089, EC 4.3.3.6). Catalysed by pyridoxal 5'-phosphate synthase pdxS subunit: JI75_04935.
* Chorismate => 4-Amino-4-deoxychorismate. Chorismate + L-Glutamine <=> 4-Amino-4-deoxychorismate + L-Glutamate (R01716, EC 2.6.1.85). Catalysed by para-aminobenzoate synthetase component II: JI75_04835; para-aminobenzoate synthetase component I: JI75_04840.
* 4-Amino-4-deoxychorismate => 4-Aminobenzoate. 4-Amino-4-deoxychorismate <=> 4-Aminobenzoate + Pyruvate (R05553, EC 4.1.3.38). Catalysed by 4-amino-4-deoxychorismate lyase: JI75_04845.
* GTP => 7,8-Dihydroneopterin 3'-triphosphate. GTP + H2O <=> 7,8-Dihydroneopterin 3'-triphosphate + Formate (R00424, EC 3.5.4.16). Catalysed by GTP cyclohydrolase IA: JI75_00285.
* 7,8-Dihydroneopterin 3'-triphosphate => 6-Pyruvoyltetrahydropterin. 7,8-Dihydroneopterin 3'-triphosphate <=> 6-Pyruvoyltetrahydropterin + Triphosphate (R04286, EC 4.2.3.12). Catalysed by 6-pyruvoyltetrahydropterin/6-carboxytetrahydropterin synthase: JI75_05255.
* 4-Methyl-5-(2-phosphooxyethyl)thiazole + 4-Amino-5-hydroxymethyl-2-methylpyrimidine diphosphate => Thiamin monophosphate. 4-Amino-5-hydroxymethyl-2-methylpyrimidine diphosphate + 4-Methyl-5-(2-phosphooxyethyl)thiazole <=> Diphosphate + Thiamin monophosphate (R03223, EC 2.5.1.3). Catalysed by thiamine-phosphate pyrophosphorylase: JI75_04850.
* NAD+ => NADP+. ATP + NAD+ <=> ADP + NADP+ (R00104, EC 2.7.1.23). Catalysed by NAD+ kinase: JI75_06410.
* Tetrahydrofolate <=> THF-L-glutamate. ATP + Tetrahydrofolate + L-Glutamate <=> ADP + Orthophosphate + THF-L-glutamate (R00942, EC 6.3.2.17). Catalysed by dihydrofolate synthase / folylpolyglutamate synthase: JI75_07020.
* 4-Amino-5-hydroxymethyl-2-methylpyrimidine => 4-Amino-2-methyl-5-(phosphooxymethyl)pyrimidine. ATP + 4-Amino-5-hydroxymethyl-2-methylpyrimidine <=> ADP + 4-Amino-2-methyl-5-(phosphooxymethyl)pyrimidine (R03471, EC 2.7.1.49). Catalysed by hydroxymethylpyrimidine/phosphomethylpyrimidine kinase: JI75_06225.
* 5-(2-Hydroxyethyl)-4-methylthiazole => 4-Methyl-5-(2-phosphooxyethyl)thiazole. ATP + 5-(2-Hydroxyethyl)-4-methylthiazole <=> ADP + 4-Methyl-5-(2-phosphooxyethyl)thiazole (R04448, EC 2.7.1.50). Catalysed by hydroxyethylthiazole kinase: JI75_04860.
* Pyridoxal <=> Pyridoxal phosphate. ATP + Pyridoxal <=> ADP + Pyridoxal phosphate (R00174, EC 2.7.1.35). Catalysed by pyridoxine kinase: JI75_01020.
* L-Methionine => S-Adenosyl-L-methionine. Orthophosphate + Diphosphate + S-Adenosyl-L-methionine <=> ATP + L-Methionine + H2O (R00177, EC 2.5.1.6). Catalysed by S-adenosylmethionine synthetase: JI75_06725.
* Nicotinate => Nicotinate D-ribonucleotide. Nicotinate D-ribonucleotide + Diphosphate + ADP + Orthophosphate <=> Nicotinate + 5-Phospho-alpha-D-ribose 1-diphosphate + ATP + H2O + H+ (R01724, EC 6.3.4.21). Catalysed by nicotinate phosphoribosyltransferase: JI75_02335.
* Pyridoxine <=> Pyridoxine phosphate. ATP + Pyridoxine <=> ADP + Pyridoxine phosphate (R01909, EC 2.7.1.35). Catalysed by pyridoxine kinase: JI75_01020.
* L-Cysteine => [Enzyme]-S-sulfanylcysteine. [Enzyme]-cysteine + L-Cysteine <=> [Enzyme]-S-sulfanylcysteine + L-Alanine (R07460, EC 2.8.1.7). Catalysed by cysteine desulfurase: JI75_03235.
* THF-polyglutamate <=> THF-polyglutamate. ATP + THF-polyglutamate(n) + L-Glutamate <=> ADP + Orthophosphate + THF-polyglutamate(n+1) (R04241, EC 6.3.2.17). Catalysed by dihydrofolate synthase / folylpolyglutamate synthase: JI75_07020.

The pathway described above: Biosynthesis of cofactors - Berryella intestinalis
KEGG pathway cbac01240
Class: Pathway map

[Modules complete in this genome]
* Adenine ribonucleotide biosynthesis, IMP => ADP,ATP (M00049)
* Pyrimidine ribonucleotide biosynthesis, UMP => UDP/UTP,CDP/CTP (M00052)
* C1-unit interconversion, prokaryotes (M00140)
* Coenzyme A biosynthesis, pantothenate => CoA (M00120)
